(5Z)-dodecenoate biosynthesis II in an organism or community that the file does not name
Subsystem of miBC2022_Anaerotardibacter_muris_CLA_AA_M13-draft (thh32/MiMiC2), a genome-scale metabolic model of an organism or community that the file does not name. It holds 49 reactions and 6 genes.

1. Butyryl-[acyl-carrier protein]:malonyl-CoA C-acyltransferase(decarboxylating, oxoacyl- and enoyl-reducing), EC 1.3.1.9
   H+ + NADH + But-2-enoyl-[acyl-carrier protein] → NAD + Butyryl-ACP  (cytosol)
   Genes: NODE_1_length_475860_cov_74.251346_410850_409306 or NODE_1_length_475860_cov_74.251346_421_1335 or NODE_4_length_184267_cov_51.118079_81016_80102

2. butyryl-[acyl-carrier protein]:malonyl-[acyl-carrier-protein] C-acyltransferase (decarboxylating), EC 2.3.1.179, 2.3.1.41
   H+ + Butyryl-ACP + Malonyl-acyl-carrierprotein- → CO2 + 3-Oxohexanoyl-[acp] + ACP  (cytosol)
   Genes: NODE_1_length_475860_cov_74.251346_410850_409306 or NODE_1_length_475860_cov_74.251346_105336_104242 or NODE_4_length_184267_cov_51.118079_78186_76966

3. (3R)-3-Hydroxyhexanoyl-[acyl-carrier-protein]:NADP+ oxidoreductase, EC 1.1.1.100
   NADP + D-3-Hydroxyhexanoyl-[acp] ⇌ H+ + NADPH + 3-Oxohexanoyl-[acp]  (cytosol)
   Genes: NODE_1_length_475860_cov_74.251346_410850_409306 or NODE_4_length_184267_cov_51.118079_79054_78269

4. Dodecanoyl-[acyl-carrier protein]:malonyl-CoA C-acyltransferase(decarboxylating, oxoacyl- and enoyl-reducing), EC 1.3.1.9
   H+ + NADH + (2E)-Dodecenoyl-[acp] → NAD + Dodecanoyl-ACP  (cytosol)
   Genes: NODE_1_length_475860_cov_74.251346_410850_409306 or NODE_1_length_475860_cov_74.251346_421_1335 or NODE_4_length_184267_cov_51.118079_81016_80102

5. dodecanoyl-[acyl-carrier-protein]:malonyl-[acyl-carrier-protein] C-acyltransferase (decarboxylating), EC 2.3.1.179, 2.3.1.41
   H+ + Dodecanoyl-ACP + Malonyl-acyl-carrierprotein- → CO2 + 3-oxotetradecanoyl-acp + ACP  (cytosol)
   Genes: NODE_1_length_475860_cov_74.251346_410850_409306 or NODE_1_length_475860_cov_74.251346_105336_104242 or NODE_4_length_184267_cov_51.118079_78186_76966

6. (3R)-3-Hydroxytetradecanoyl-[acyl-carrier-protein]:NADP+ oxidoreductase, EC 1.1.1.100
   NADP + HMA ⇌ H+ + NADPH + 3-oxotetradecanoyl-acp  (cytosol)
   Genes: NODE_1_length_475860_cov_74.251346_410850_409306 or NODE_4_length_184267_cov_51.118079_79054_78269

7. (3R)-3-Hydroxybutanoyl-[acyl-carrier-protein] hydro-lyase, EC 2.3.1.86
   D-3-Hydroxyhexanoyl-[acp] ⇌ H2O + (2E)-Hexenoyl-[acp]  (cytosol)
   Genes: NODE_1_length_475860_cov_74.251346_410850_409306

8. Hexanoyl-[acyl-carrier protein]:malonyl-CoA C-acyltransferase(decarboxylating, oxoacyl- and enoyl-reducing), EC 1.3.1.9
   H+ + NADH + (2E)-Hexenoyl-[acp] → NAD + Hexanoyl-ACP  (cytosol)
   Genes: NODE_1_length_475860_cov_74.251346_410850_409306 or NODE_1_length_475860_cov_74.251346_421_1335 or NODE_4_length_184267_cov_51.118079_81016_80102

9. hexanoyl-[acyl-carrier protein]:malonyl-[acyl-carrier-protein] C-acyltransferase (decarboxylating), EC 2.3.1.179, 2.3.1.41
   H+ + Hexanoyl-ACP + Malonyl-acyl-carrierprotein- → CO2 + 3-oxooctanoyl-acp + ACP  (cytosol)
   Genes: NODE_1_length_475860_cov_74.251346_410850_409306 or NODE_1_length_475860_cov_74.251346_105336_104242 or NODE_4_length_184267_cov_51.118079_78186_76966

10. (3R)-3-Hydroxyoctanoyl-[acyl-carrier-protein]:NADP+ oxidoreductase, EC 1.1.1.100
   NADP + (R)-3-Hydroxyoctanoyl-[acyl-carrier protein] ⇌ H+ + NADPH + 3-oxooctanoyl-acp  (cytosol)
   Genes: NODE_1_length_475860_cov_74.251346_410850_409306 or NODE_4_length_184267_cov_51.118079_79054_78269

11. (3R)-3-Hydroxypalmitoyl-[acyl-carrier-protein] hydro-lyase, EC 2.3.1.86
   R-3-hydroxypalmitoyl-acyl-carrierprotein- ⇌ H2O + (2E)-Hexadecenoyl-[acp]  (cytosol)
   Genes: NODE_1_length_475860_cov_74.251346_410850_409306

12. Hexadecanoyl-[acyl-carrier protein]:malonyl-CoA C-acyltransferase(decarboxylating, oxoacyl- and enoyl-reducing), EC 1.3.1.9
   H+ + NADH + (2E)-Hexadecenoyl-[acp] → NAD + hexadecanoyl-acp  (cytosol)
   Genes: NODE_1_length_475860_cov_74.251346_410850_409306 or NODE_1_length_475860_cov_74.251346_421_1335 or NODE_4_length_184267_cov_51.118079_81016_80102

13. trans hexadecenoyl-[acp] reductase, EC 1.3.1.9
   H+ + NADH + (2E)-Hexadecenoyl-[acp] → NAD + Palmitoyl-ACP  (cytosol)
   Genes: NODE_1_length_475860_cov_74.251346_421_1335 or NODE_4_length_184267_cov_51.118079_81016_80102

14. 3-oxoacyl-[acyl-carrier-protein] synthase (n-C18:0), EC 2.3.1.179, 2.3.1.41
   H+ + Malonyl-acyl-carrierprotein- + Palmitoyl-ACP → CO2 + ACP + 3-Oxooctadecanoyl-[acyl-carrier protein]  (cytosol)
   Genes: NODE_4_length_184267_cov_51.118079_78186_76966

15. 3-oxoacyl-[acyl-carrier-protein] reductase (n-C18:0), EC 1.1.1.100
   H+ + NADPH + 3-Oxooctadecanoyl-[acyl-carrier protein] ⇌ NADP + R-3-Hydroxyoctadecanoyl-acyl-carrierprotein-  (cytosol)
   Genes: NODE_4_length_184267_cov_51.118079_79054_78269

16. (3R)-3-Hydroxybutanoyl-[acyl-carrier-protein] hydro-lyase, EC 2.3.1.86
   (R)-3-Hydroxyoctanoyl-[acyl-carrier protein] → H2O + (2E)-Octenoyl-[acp]  (cytosol)
   Genes: NODE_1_length_475860_cov_74.251346_410850_409306

17. Octanoyl-[acyl-carrier protein]:malonyl-CoA C-acyltransferase(decarboxylating, oxoacyl- and enoyl-reducing), EC 1.3.1.9
   H+ + NADH + (2E)-Octenoyl-[acp] → NAD + Octanoyl-ACP  (cytosol)
   Genes: NODE_1_length_475860_cov_74.251346_410850_409306 or NODE_1_length_475860_cov_74.251346_421_1335 or NODE_4_length_184267_cov_51.118079_81016_80102

18. Octanoyl-[acyl-carrier protein]:malonyl-[acyl-carrier-protein] C-acyltransferase (decarboxylating), EC 2.3.1.179, 2.3.1.41
   H+ + Octanoyl-ACP + Malonyl-acyl-carrierprotein- → CO2 + 3-oxodecanoyl-acp + ACP  (cytosol)
   Genes: NODE_1_length_475860_cov_74.251346_410850_409306 or NODE_1_length_475860_cov_74.251346_105336_104242 or NODE_4_length_184267_cov_51.118079_78186_76966

19. (3R)-3-Hydroxydecanoyl-[acyl-carrier-protein]:NADP+ oxidoreductase, EC 1.1.1.100
   H+ + NADPH + 3-oxodecanoyl-acp → NADP + (R)-3-Hydroxydecanoyl-[acyl-carrier protein]  (cytosol)
   Genes: NODE_1_length_475860_cov_74.251346_410850_409306 or NODE_4_length_184267_cov_51.118079_79054_78269

20. (3R)-3-Hydroxybutanoyl-[acyl-carrier-protein] hydro-lyase, EC 2.3.1.86
   (R)-3-Hydroxydecanoyl-[acyl-carrier protein] ⇌ H2O + (2E)-Decenoyl-[acp]  (cytosol)
   Genes: NODE_1_length_475860_cov_74.251346_410850_409306

21. Decanoyl-[acyl-carrier protein]:malonyl-CoA C-acyltransferase(decarboxylating, oxoacyl- and enoyl-reducing), EC 1.3.1.9
   H+ + NADH + (2E)-Decenoyl-[acp] → NAD + Decanoyl-ACP  (cytosol)
   Genes: NODE_1_length_475860_cov_74.251346_410850_409306 or NODE_1_length_475860_cov_74.251346_421_1335 or NODE_4_length_184267_cov_51.118079_81016_80102

22. Decanoyl-[acyl-carrier protein]:malonyl-[acyl-carrier-protein] C-acyltransferase (decarboxylating), EC 2.3.1.179, 2.3.1.41
   H+ + Decanoyl-ACP + Malonyl-acyl-carrierprotein- → CO2 + 3-oxododecanoyl-acp + ACP  (cytosol)
   Genes: NODE_1_length_475860_cov_74.251346_410850_409306 or NODE_1_length_475860_cov_74.251346_105336_104242 or NODE_4_length_184267_cov_51.118079_78186_76966

23. (3R)-3-Hydroxydodecanoyl-[acyl-carrier-protein]:NADP+ oxidoreductase, EC 1.1.1.100
   NADP + D-3-Hydroxydodecanoyl-[acp] ⇌ H+ + NADPH + 3-oxododecanoyl-acp  (cytosol)
   Genes: NODE_1_length_475860_cov_74.251346_410850_409306 or NODE_4_length_184267_cov_51.118079_79054_78269

24. (3R)-3-Hydroxypalmitoyl-[acyl-carrier-protein] hydro-lyase, EC 2.3.1.86
   HMA ⇌ H2O + (2E)-Tetradecenoyl-[acp]  (cytosol)
   Genes: NODE_1_length_475860_cov_74.251346_410850_409306

25. Tetradecanoyl-[acyl-carrier protein]:malonyl-CoA C-acyltransferase(decarboxylating, oxoacyl- and enoyl-reducing), EC 1.3.1.9
   H+ + NADH + (2E)-Tetradecenoyl-[acp] → NAD + Myristoyl-ACP  (cytosol)
   Genes: NODE_1_length_475860_cov_74.251346_410850_409306 or NODE_1_length_475860_cov_74.251346_421_1335 or NODE_4_length_184267_cov_51.118079_81016_80102

26. Tetradecanoyl-[acyl-carrier protein]:malonyl-[acyl-carrier-protein] C-acyltransferase (decarboxylating), EC 2.3.1.179, 2.3.1.41
   H+ + Myristoyl-ACP + Malonyl-acyl-carrierprotein- → CO2 + 3-oxohexadecanoyl-acp + ACP  (cytosol)
   Genes: NODE_1_length_475860_cov_74.251346_410850_409306 or NODE_1_length_475860_cov_74.251346_105336_104242 or NODE_4_length_184267_cov_51.118079_78186_76966

27. (3R)-3-Hydroxypalmitoyl-[acyl-carrier-protein]:NADP+ oxidoreductase, EC 1.1.1.100
   NADP + R-3-hydroxypalmitoyl-acyl-carrierprotein- ⇌ H+ + NADPH + 3-oxohexadecanoyl-acp  (cytosol)
   Genes: NODE_1_length_475860_cov_74.251346_410850_409306 or NODE_4_length_184267_cov_51.118079_79054_78269

28. (3R)-3-Hydroxybutanoyl-[acyl-carrier protein]:NADP+ oxidoreductase, EC 1.1.1.100
   NADP + (R)-3-Hydroxybutanoyl-[acyl-carrier protein] ⇌ H+ + NADPH + Acetoacetyl-ACP  (cytosol)
   Genes: NODE_1_length_475860_cov_74.251346_410850_409306 or NODE_4_length_184267_cov_51.118079_79054_78269

29. acyl-[acyl-carrier-protein]:NAD+ oxidoreductase, EC 1.3.1.9
   H+ + NADH + trans-2,3-Dehydroacyl-[acyl-carrier protein] → NAD + Acyl-[acyl-carrier protein]  (cytosol)
   Genes: NODE_1_length_475860_cov_74.251346_421_1335 or NODE_4_length_184267_cov_51.118079_81016_80102

30. rxn07579, EC 1.3.1.9
   H+ + NADH + (2E)-Octadecenoyl-[acp] → NAD + Stearoyl-[acyl-carrier protein]  (cytosol)
   Genes: NODE_1_length_475860_cov_74.251346_421_1335 or NODE_4_length_184267_cov_51.118079_81016_80102

31. 3-oxoacyl-[acyl-carrier-protein] synthase (n-C12:1), EC 2.3.1.179, 2.3.1.41
   H+ + Malonyl-acyl-carrierprotein- + cis-dec-3-enoyl-[acyl-carrier protein] → CO2 + ACP + 3-oxo-cis-dodec-5-enoyl-[acyl-carrier protein]  (cytosol)
   Genes: NODE_4_length_184267_cov_51.118079_78186_76966

32. 3-oxoacyl-[acyl-carrier-protein] reductase (n-C12:1), EC 1.1.1.100
   H+ + NADPH + 3-oxo-cis-dodec-5-enoyl-[acyl-carrier protein] ⇌ NADP + (R)-3-hydroxy-cis-dodec-5-enoyl-[acyl-carrier protein]  (cytosol)
   Genes: NODE_4_length_184267_cov_51.118079_79054_78269

33. enoyl-[acyl-carrier-protein] reductase (NADH) (n-C12:1), EC 1.3.1.9
   H+ + NADH + trans-3-cis-5-dodecenoyl-[acyl-carrier protein] ⇌ NAD + cis-dodec-5-enoyl-[acyl-carrier protein]  (cytosol)
   Genes: NODE_1_length_475860_cov_74.251346_421_1335 or NODE_4_length_184267_cov_51.118079_81016_80102

34. 3-oxoacyl-[acyl-carrier-protein] synthase (n-C14:1), EC 2.3.1.179, 2.3.1.41
   H+ + Malonyl-acyl-carrierprotein- + cis-dodec-5-enoyl-[acyl-carrier protein] → CO2 + ACP + 3-oxo-cis-myristol-7-eoyl-[acyl-carrier protein]  (cytosol)
   Genes: NODE_4_length_184267_cov_51.118079_78186_76966

35. 3-oxoacyl-[acyl-carrier-protein] reductase (n-C14:1), EC 1.1.1.100
   H+ + NADPH + 3-oxo-cis-myristol-7-eoyl-[acyl-carrier protein] ⇌ NADP + (R)-3-hydroxy-cis-myristol-7-eoyl-[acyl-carrier protein]  (cytosol)
   Genes: NODE_4_length_184267_cov_51.118079_79054_78269

36. enoyl-[acyl-carrier-protein] reductase (NADH) (n-C14:1), EC 1.3.1.9
   H+ + NADH + trans-3-cis-7-myristoleoyl-[acyl-carrier protein] ⇌ NAD + Tetradecenoyl-ACP  (cytosol)
   Genes: NODE_1_length_475860_cov_74.251346_421_1335 or NODE_4_length_184267_cov_51.118079_81016_80102

37. 3-oxoacyl-[acyl-carrier-protein] synthase (n-C16:1), EC 2.3.1.179, 2.3.1.41
   H+ + Malonyl-acyl-carrierprotein- + Tetradecenoyl-ACP → CO2 + ACP + 3-oxo-cis-palm-9-eoyl-[acyl-carrier protein]  (cytosol)
   Genes: NODE_4_length_184267_cov_51.118079_78186_76966

38. 3-oxoacyl-[acyl-carrier-protein] reductase (n-C16:1), EC 1.1.1.100
   H+ + NADPH + 3-oxo-cis-palm-9-eoyl-[acyl-carrier protein] ⇌ NADP + (R)-3-hydroxy-cis-palm-9-eoyl-[acyl-carrier protein]  (cytosol)
   Genes: NODE_4_length_184267_cov_51.118079_79054_78269

39. enoyl-[acyl-carrier-protein] reductase (NADH) (n-C16:1), EC 1.3.1.9
   H+ + NADH + trans-3-cis-9-palmitoleoyl-[acyl-carrier protein] ⇌ NAD + Hexadecenoyl-ACP  (cytosol)
   Genes: NODE_1_length_475860_cov_74.251346_421_1335 or NODE_4_length_184267_cov_51.118079_81016_80102

40. 3-oxoacyl-[acyl-carrier-protein] synthase (n-C18:1), EC 2.3.1.179, 2.3.1.41
   H+ + Malonyl-acyl-carrierprotein- + Hexadecenoyl-ACP → CO2 + ACP + 3-oxo-cis-vacc-11-enoyl-[acyl-carrier protein]  (cytosol)
   Genes: NODE_4_length_184267_cov_51.118079_78186_76966

41. 3-oxoacyl-[acyl-carrier-protein] reductase (n-C18:1), EC 1.1.1.100
   H+ + NADPH + 3-oxo-cis-vacc-11-enoyl-[acyl-carrier protein] ⇌ NADP + (R)-3-hydroxy-cis-vacc-11-enoyl-[acyl-carrier protein]  (cytosol)
   Genes: NODE_4_length_184267_cov_51.118079_79054_78269

42. enoyl-[acyl-carrier-protein] reductase (NADH) (n-C18:1), EC 1.3.1.9
   H+ + NADH + trans-3-cis-11-vacceoyl-[acyl-carrier protein] ⇌ NAD + Octadecenoyl-ACP  (cytosol)
   Genes: NODE_1_length_475860_cov_74.251346_421_1335 or NODE_4_length_184267_cov_51.118079_81016_80102

43. b-ketoacyl synthetase (Iso-C14:0), EC 2.3.1.179, 2.3.1.41
   12 H+ + 8 NADPH + 4 Malonyl-acyl-carrierprotein- + Iso-C6:0 ACP → 4 CO2 + 4 H2O + 8 NADP + 4 ACP + Iso-C14:0 ACP  (cytosol)
   Genes: NODE_4_length_184267_cov_51.118079_78186_76966

44. b-ketoacyl synthetase (Iso-C15:0), EC 2.3.1.179, 2.3.1.41
   12 H+ + 8 NADPH + 4 Malonyl-acyl-carrierprotein- + Iso-C7:0 ACP → 4 CO2 + 4 H2O + 8 NADP + 4 ACP + iso-C15:0 ACP  (cytosol)
   Genes: NODE_4_length_184267_cov_51.118079_78186_76966

45. b-ketoacyl synthetase (C15:0), EC 2.3.1.179, 2.3.1.41
   15 H+ + 10 NADPH + 5 Malonyl-acyl-carrierprotein- + Fatty Acid (n-C5:0 ACP) → 5 CO2 + 5 H2O + 10 NADP + 5 ACP + pentadecanoyl-ACP (n-C15:0ACP)  (cytosol)
   Genes: NODE_4_length_184267_cov_51.118079_78186_76966

46. b-ketoacyl synthetase (Iso-C16:0), EC 2.3.1.179, 2.3.1.41
   15 H+ + 10 NADPH + 5 Malonyl-acyl-carrierprotein- + Iso-C6:0 ACP → 5 CO2 + 5 H2O + 10 NADP + 5 ACP + Iso-C16:0 ACP  (cytosol)
   Genes: NODE_4_length_184267_cov_51.118079_78186_76966

47. b-ketoacyl synthetase (C17:0), EC 2.3.1.179, 2.3.1.41
   18 H+ + 12 NADPH + 6 Malonyl-acyl-carrierprotein- + Fatty Acid (n-C5:0 ACP) → 6 CO2 + 6 H2O + 12 NADP + 6 ACP + heptadecanoyl-ACP (n-C17:0ACP)  (cytosol)
   Genes: NODE_4_length_184267_cov_51.118079_78186_76966

48. MALONYL-ACPDECARBOX-RXN, EC 2.3.1.179, 2.3.1.41
   H+ + Malonyl-acyl-carrierprotein- → CO2 + Acetyl-ACP  (cytosol)
   Genes: NODE_4_length_184267_cov_51.118079_78186_76966

49. Acyl-[acyl-carrier-protein]:malonyl-[acyl-carrier-protein] C-acyltransferase (decarboxylating), EC 2.3.1.179, 2.3.1.41
   H+ + Malonyl-acyl-carrierprotein- + Acetyl-ACP → CO2 + Acetoacetyl-ACP + ACP  (cytosol)
   Genes: NODE_1_length_475860_cov_74.251346_410850_409306 or NODE_1_length_475860_cov_74.251346_105336_104242 or NODE_4_length_184267_cov_51.118079_78186_76966